import in an organism or community that the file does not name
Subsystem of Model Exported from COBRA Toolbox (emilpaulitz/PCM), a genome-scale metabolic model of an organism or community that the file does not name. It holds 25 reactions.

Boundary reactions, chloroplast, enters the system: Photon.

Boundary reactions, cytosol, enters the system: Acetate; Adenosine 5-monophosphate; CO2, carbon dioxide; Coenzyme A; Cytidine triphosphate; Guanosine diphosphate; beta-D-glucose 6-phosphate; Guanosine triphosphate; H2O, water; Hydrosulfide; Nicotinamide adenine dinucleotide; Nitrite; D-Ribose; Sulfate; Uracil; (R)-N6-dihydrolipoyl-L-lysyl-(protein); S-Adenosylmethionine; [GP0101] PC(16:0/18:2(9Z,12Z)); [GP0101] PC(18:1(9Z)_18:2(9Z,12Z)); [GP0101] PC(18:2(9Z,12Z)/18:2(9Z,12Z)); H+, proton; Glutamate; tRNA(Glu); Magnesium_cation.